pcSecYeast_NG (edkerk/pcSecYeastSpecies): Reactions with no subsystem (part 91 of 121)
Organism: Saccharomyces cerevisiae S288C
21536 reactions and 874 genes.

18850. r_YHR008C_peptide_translation
   938 H2O + 469 ATP + 469 GTP + 24 Ala-tRNA(Ala) + 5 Arg-tRNA(Arg) + 15 Asn-tRNA(Asn) + 11 Asp-tRNA(Asp) + Cys-tRNA(Cys) + 13 Gln-tRNA(Gln) + 11 Glu-tRNA(Glu) + 20 Gly-tRNA(Gly) + 6 His-tRNA(His) + 11 Ile-tRNA(Ile) + 23 Leu-tRNA(Leu) + 19 Lys-tRNA(Lys) + 3 Met-tRNA(Met) + 11 Phe-tRNA(Phe) + 9 Pro-tRNA(Pro) + 10 Ser-tRNA(Ser) + 16 Thr-tRNA(Thr) + 6 Trp-tRNA(Trp) + 8 Tyr-tRNA(Tyr) + 12 Val-tRNA(Val) => 938 H+ + 938 phosphate + 469 ADP + 469 GDP + 24 tRNA(Ala) + 5 tRNA(Arg) + 15 tRNA(Asn) + 11 tRNA(Asp) + tRNA(Cys) + 13 tRNA(Gln) + 11 tRNA(Glu) + 20 tRNA(Gly) + 6 tRNA(His) + 11 tRNA(Ile) + 23 tRNA(Leu) + 19 tRNA(Lys) + 3 tRNA(Met) + 11 tRNA(Phe) + 9 tRNA(Pro) + 10 tRNA(Ser) + 16 tRNA(Thr) + 6 tRNA(Trp) + 8 tRNA(Tyr) + 12 tRNA(Val) + YHR008C_peptide  (cytoplasm)

18851. r_YHR011W_peptide_translation
   1790 H2O + 895 ATP + 895 GTP + 32 Ala-tRNA(Ala) + 21 Arg-tRNA(Arg) + 27 Asn-tRNA(Asn) + 21 Asp-tRNA(Asp) + 8 Cys-tRNA(Cys) + 22 Gln-tRNA(Gln) + 33 Glu-tRNA(Glu) + 22 Gly-tRNA(Gly) + 4 His-tRNA(His) + 35 Ile-tRNA(Ile) + 42 Leu-tRNA(Leu) + 42 Lys-tRNA(Lys) + 11 Met-tRNA(Met) + 14 Phe-tRNA(Phe) + 19 Pro-tRNA(Pro) + 31 Ser-tRNA(Ser) + 22 Thr-tRNA(Thr) + 4 Trp-tRNA(Trp) + 15 Tyr-tRNA(Tyr) + 22 Val-tRNA(Val) => 1790 H+ + 1790 phosphate + 895 ADP + 895 GDP + 32 tRNA(Ala) + 21 tRNA(Arg) + 27 tRNA(Asn) + 21 tRNA(Asp) + 8 tRNA(Cys) + 22 tRNA(Gln) + 33 tRNA(Glu) + 22 tRNA(Gly) + 4 tRNA(His) + 35 tRNA(Ile) + 42 tRNA(Leu) + 42 tRNA(Lys) + 11 tRNA(Met) + 14 tRNA(Phe) + 19 tRNA(Pro) + 31 tRNA(Ser) + 22 tRNA(Thr) + 4 tRNA(Trp) + 15 tRNA(Tyr) + 22 tRNA(Val) + YHR011W_peptide  (cytoplasm)

18852. r_YHR013C_peptide_translation
   958 H2O + 479 ATP + 479 GTP + 14 Ala-tRNA(Ala) + 13 Arg-tRNA(Arg) + 16 Asn-tRNA(Asn) + 20 Asp-tRNA(Asp) + 2 Cys-tRNA(Cys) + 10 Gln-tRNA(Gln) + 22 Glu-tRNA(Glu) + 8 Gly-tRNA(Gly) + 7 His-tRNA(His) + 15 Ile-tRNA(Ile) + 28 Leu-tRNA(Leu) + 12 Lys-tRNA(Lys) + 11 Met-tRNA(Met) + 4 Phe-tRNA(Phe) + 8 Pro-tRNA(Pro) + 11 Ser-tRNA(Ser) + 13 Thr-tRNA(Thr) + Trp-tRNA(Trp) + 12 Tyr-tRNA(Tyr) + 12 Val-tRNA(Val) => 958 H+ + 958 phosphate + 479 ADP + 479 GDP + 14 tRNA(Ala) + 13 tRNA(Arg) + 16 tRNA(Asn) + 20 tRNA(Asp) + 2 tRNA(Cys) + 10 tRNA(Gln) + 22 tRNA(Glu) + 8 tRNA(Gly) + 7 tRNA(His) + 15 tRNA(Ile) + 28 tRNA(Leu) + 12 tRNA(Lys) + 11 tRNA(Met) + 4 tRNA(Phe) + 8 tRNA(Pro) + 11 tRNA(Ser) + 13 tRNA(Thr) + tRNA(Trp) + 12 tRNA(Tyr) + 12 tRNA(Val) + YHR013C_peptide  (cytoplasm)

18853. r_YHR018C_peptide_translation
   1858 H2O + 929 ATP + 929 GTP + 31 Ala-tRNA(Ala) + 25 Arg-tRNA(Arg) + 14 Asn-tRNA(Asn) + 34 Asp-tRNA(Asp) + 4 Cys-tRNA(Cys) + 16 Gln-tRNA(Gln) + 32 Glu-tRNA(Glu) + 39 Gly-tRNA(Gly) + 13 His-tRNA(His) + 24 Ile-tRNA(Ile) + 57 Leu-tRNA(Leu) + 27 Lys-tRNA(Lys) + 14 Met-tRNA(Met) + 20 Phe-tRNA(Phe) + 12 Pro-tRNA(Pro) + 27 Ser-tRNA(Ser) + 32 Thr-tRNA(Thr) + 5 Trp-tRNA(Trp) + 16 Tyr-tRNA(Tyr) + 22 Val-tRNA(Val) => 1858 H+ + 1858 phosphate + 929 ADP + 929 GDP + 31 tRNA(Ala) + 25 tRNA(Arg) + 14 tRNA(Asn) + 34 tRNA(Asp) + 4 tRNA(Cys) + 16 tRNA(Gln) + 32 tRNA(Glu) + 39 tRNA(Gly) + 13 tRNA(His) + 24 tRNA(Ile) + 57 tRNA(Leu) + 27 tRNA(Lys) + 14 tRNA(Met) + 20 tRNA(Phe) + 12 tRNA(Pro) + 27 tRNA(Ser) + 32 tRNA(Thr) + 5 tRNA(Trp) + 16 tRNA(Tyr) + 22 tRNA(Val) + YHR018C_peptide  (cytoplasm)

18854. r_YHR019C_peptide_translation
   2222 H2O + 1111 ATP + 1111 GTP + 41 Ala-tRNA(Ala) + 27 Arg-tRNA(Arg) + 12 Asn-tRNA(Asn) + 37 Asp-tRNA(Asp) + 9 Cys-tRNA(Cys) + 24 Gln-tRNA(Gln) + 44 Glu-tRNA(Glu) + 37 Gly-tRNA(Gly) + 10 His-tRNA(His) + 28 Ile-tRNA(Ile) + 54 Leu-tRNA(Leu) + 43 Lys-tRNA(Lys) + 12 Met-tRNA(Met) + 22 Phe-tRNA(Phe) + 22 Pro-tRNA(Pro) + 35 Ser-tRNA(Ser) + 36 Thr-tRNA(Thr) + 4 Trp-tRNA(Trp) + 23 Tyr-tRNA(Tyr) + 35 Val-tRNA(Val) => 2222 H+ + 2222 phosphate + 1111 ADP + 1111 GDP + 41 tRNA(Ala) + 27 tRNA(Arg) + 12 tRNA(Asn) + 37 tRNA(Asp) + 9 tRNA(Cys) + 24 tRNA(Gln) + 44 tRNA(Glu) + 37 tRNA(Gly) + 10 tRNA(His) + 28 tRNA(Ile) + 54 tRNA(Leu) + 43 tRNA(Lys) + 12 tRNA(Met) + 22 tRNA(Phe) + 22 tRNA(Pro) + 35 tRNA(Ser) + 36 tRNA(Thr) + 4 tRNA(Trp) + 23 tRNA(Tyr) + 35 tRNA(Val) + YHR019C_peptide  (cytoplasm)

18855. r_YHR020W_peptide_translation
   2758 H2O + 1379 ATP + 1379 GTP + 54 Ala-tRNA(Ala) + 26 Arg-tRNA(Arg) + 25 Asn-tRNA(Asn) + 38 Asp-tRNA(Asp) + 9 Cys-tRNA(Cys) + 31 Gln-tRNA(Gln) + 56 Glu-tRNA(Glu) + 39 Gly-tRNA(Gly) + 13 His-tRNA(His) + 38 Ile-tRNA(Ile) + 48 Leu-tRNA(Leu) + 60 Lys-tRNA(Lys) + 15 Met-tRNA(Met) + 32 Phe-tRNA(Phe) + 37 Pro-tRNA(Pro) + 47 Ser-tRNA(Ser) + 33 Thr-tRNA(Thr) + 12 Trp-tRNA(Trp) + 21 Tyr-tRNA(Tyr) + 55 Val-tRNA(Val) => 2758 H+ + 2758 phosphate + 1379 ADP + 1379 GDP + 54 tRNA(Ala) + 26 tRNA(Arg) + 25 tRNA(Asn) + 38 tRNA(Asp) + 9 tRNA(Cys) + 31 tRNA(Gln) + 56 tRNA(Glu) + 39 tRNA(Gly) + 13 tRNA(His) + 38 tRNA(Ile) + 48 tRNA(Leu) + 60 tRNA(Lys) + 15 tRNA(Met) + 32 tRNA(Phe) + 37 tRNA(Pro) + 47 tRNA(Ser) + 33 tRNA(Thr) + 12 tRNA(Trp) + 21 tRNA(Tyr) + 55 tRNA(Val) + YHR020W_peptide  (cytoplasm)

18856. r_YHR025W_peptide_translation
   1434 H2O + 717 ATP + 717 GTP + 27 Ala-tRNA(Ala) + 17 Arg-tRNA(Arg) + 17 Asn-tRNA(Asn) + 17 Asp-tRNA(Asp) + 8 Cys-tRNA(Cys) + 14 Gln-tRNA(Gln) + 20 Glu-tRNA(Glu) + 28 Gly-tRNA(Gly) + 4 His-tRNA(His) + 24 Ile-tRNA(Ile) + 40 Leu-tRNA(Leu) + 13 Lys-tRNA(Lys) + 8 Met-tRNA(Met) + 10 Phe-tRNA(Phe) + 29 Pro-tRNA(Pro) + 24 Ser-tRNA(Ser) + 22 Thr-tRNA(Thr) + 2 Trp-tRNA(Trp) + 11 Tyr-tRNA(Tyr) + 23 Val-tRNA(Val) => 1434 H+ + 1434 phosphate + 717 ADP + 717 GDP + 27 tRNA(Ala) + 17 tRNA(Arg) + 17 tRNA(Asn) + 17 tRNA(Asp) + 8 tRNA(Cys) + 14 tRNA(Gln) + 20 tRNA(Glu) + 28 tRNA(Gly) + 4 tRNA(His) + 24 tRNA(Ile) + 40 tRNA(Leu) + 13 tRNA(Lys) + 8 tRNA(Met) + 10 tRNA(Phe) + 29 tRNA(Pro) + 24 tRNA(Ser) + 22 tRNA(Thr) + 2 tRNA(Trp) + 11 tRNA(Tyr) + 23 tRNA(Val) + YHR025W_peptide  (cytoplasm)

18857. r_YHR026W_peptide_translation
   858 H2O + 429 ATP + 429 GTP + 21 Ala-tRNA(Ala) + 3 Arg-tRNA(Arg) + 7 Asn-tRNA(Asn) + 6 Asp-tRNA(Asp) + 3 Cys-tRNA(Cys) + Gln-tRNA(Gln) + 5 Glu-tRNA(Glu) + 24 Gly-tRNA(Gly) + 2 His-tRNA(His) + 25 Ile-tRNA(Ile) + 25 Leu-tRNA(Leu) + 10 Lys-tRNA(Lys) + 7 Met-tRNA(Met) + 13 Phe-tRNA(Phe) + 2 Pro-tRNA(Pro) + 20 Ser-tRNA(Ser) + 11 Thr-tRNA(Thr) + 3 Trp-tRNA(Trp) + 9 Tyr-tRNA(Tyr) + 17 Val-tRNA(Val) => 858 H+ + 858 phosphate + 429 ADP + 429 GDP + 21 tRNA(Ala) + 3 tRNA(Arg) + 7 tRNA(Asn) + 6 tRNA(Asp) + 3 tRNA(Cys) + tRNA(Gln) + 5 tRNA(Glu) + 24 tRNA(Gly) + 2 tRNA(His) + 25 tRNA(Ile) + 25 tRNA(Leu) + 10 tRNA(Lys) + 7 tRNA(Met) + 13 tRNA(Phe) + 2 tRNA(Pro) + 20 tRNA(Ser) + 11 tRNA(Thr) + 3 tRNA(Trp) + 9 tRNA(Tyr) + 17 tRNA(Val) + YHR026W_peptide  (cytoplasm)

18858. r_YHR037W_peptide_translation
   2306 H2O + 1153 ATP + 1153 GTP + 47 Ala-tRNA(Ala) + 21 Arg-tRNA(Arg) + 31 Asn-tRNA(Asn) + 34 Asp-tRNA(Asp) + 5 Cys-tRNA(Cys) + 23 Gln-tRNA(Gln) + 31 Glu-tRNA(Glu) + 39 Gly-tRNA(Gly) + 9 His-tRNA(His) + 34 Ile-tRNA(Ile) + 44 Leu-tRNA(Leu) + 42 Lys-tRNA(Lys) + 13 Met-tRNA(Met) + 34 Phe-tRNA(Phe) + 30 Pro-tRNA(Pro) + 41 Ser-tRNA(Ser) + 28 Thr-tRNA(Thr) + 6 Trp-tRNA(Trp) + 29 Tyr-tRNA(Tyr) + 35 Val-tRNA(Val) => 2306 H+ + 2306 phosphate + 1153 ADP + 1153 GDP + 47 tRNA(Ala) + 21 tRNA(Arg) + 31 tRNA(Asn) + 34 tRNA(Asp) + 5 tRNA(Cys) + 23 tRNA(Gln) + 31 tRNA(Glu) + 39 tRNA(Gly) + 9 tRNA(His) + 34 tRNA(Ile) + 44 tRNA(Leu) + 42 tRNA(Lys) + 13 tRNA(Met) + 34 tRNA(Phe) + 30 tRNA(Pro) + 41 tRNA(Ser) + 28 tRNA(Thr) + 6 tRNA(Trp) + 29 tRNA(Tyr) + 35 tRNA(Val) + YHR037W_peptide  (cytoplasm)

18859. r_YHR039C_A_peptide_translation
   462 H2O + 231 ATP + 231 GTP + 14 Ala-tRNA(Ala) + 2 Arg-tRNA(Arg) + 3 Asn-tRNA(Asn) + 6 Asp-tRNA(Asp) + 7 Gln-tRNA(Gln) + 15 Glu-tRNA(Glu) + 6 Gly-tRNA(Gly) + 2 His-tRNA(His) + 10 Ile-tRNA(Ile) + 8 Leu-tRNA(Leu) + 22 Lys-tRNA(Lys) + 2 Met-tRNA(Met) + Phe-tRNA(Phe) + Pro-tRNA(Pro) + 4 Ser-tRNA(Ser) + 3 Thr-tRNA(Thr) + 2 Tyr-tRNA(Tyr) + 7 Val-tRNA(Val) => 462 H+ + 462 phosphate + 231 ADP + 231 GDP + 14 tRNA(Ala) + 2 tRNA(Arg) + 3 tRNA(Asn) + 6 tRNA(Asp) + 7 tRNA(Gln) + 15 tRNA(Glu) + 6 tRNA(Gly) + 2 tRNA(His) + 10 tRNA(Ile) + 8 tRNA(Leu) + 22 tRNA(Lys) + 2 tRNA(Met) + tRNA(Phe) + tRNA(Pro) + 4 tRNA(Ser) + 3 tRNA(Thr) + 2 tRNA(Tyr) + 7 tRNA(Val) + YHR039C_A_peptide  (cytoplasm)

18860. r_YHR042W_peptide_translation
   2770 H2O + 1385 ATP + 1385 GTP + 48 Ala-tRNA(Ala) + 21 Arg-tRNA(Arg) + 44 Asn-tRNA(Asn) + 47 Asp-tRNA(Asp) + 4 Cys-tRNA(Cys) + 22 Gln-tRNA(Gln) + 42 Glu-tRNA(Glu) + 43 Gly-tRNA(Gly) + 12 His-tRNA(His) + 37 Ile-tRNA(Ile) + 66 Leu-tRNA(Leu) + 44 Lys-tRNA(Lys) + 14 Met-tRNA(Met) + 37 Phe-tRNA(Phe) + 36 Pro-tRNA(Pro) + 54 Ser-tRNA(Ser) + 38 Thr-tRNA(Thr) + 5 Trp-tRNA(Trp) + 27 Tyr-tRNA(Tyr) + 51 Val-tRNA(Val) => 2770 H+ + 2770 phosphate + 1385 ADP + 1385 GDP + 48 tRNA(Ala) + 21 tRNA(Arg) + 44 tRNA(Asn) + 47 tRNA(Asp) + 4 tRNA(Cys) + 22 tRNA(Gln) + 42 tRNA(Glu) + 43 tRNA(Gly) + 12 tRNA(His) + 37 tRNA(Ile) + 66 tRNA(Leu) + 44 tRNA(Lys) + 14 tRNA(Met) + 37 tRNA(Phe) + 36 tRNA(Pro) + 54 tRNA(Ser) + 38 tRNA(Thr) + 5 tRNA(Trp) + 27 tRNA(Tyr) + 51 tRNA(Val) + YHR042W_peptide  (cytoplasm)

18861. r_YHR043C_peptide_translation
   990 H2O + 495 ATP + 495 GTP + 16 Ala-tRNA(Ala) + 7 Arg-tRNA(Arg) + 11 Asn-tRNA(Asn) + 22 Asp-tRNA(Asp) + 3 Cys-tRNA(Cys) + 9 Gln-tRNA(Gln) + 11 Glu-tRNA(Glu) + 17 Gly-tRNA(Gly) + 3 His-tRNA(His) + 10 Ile-tRNA(Ile) + 25 Leu-tRNA(Leu) + 22 Lys-tRNA(Lys) + 6 Met-tRNA(Met) + 11 Phe-tRNA(Phe) + 11 Pro-tRNA(Pro) + 15 Ser-tRNA(Ser) + 16 Thr-tRNA(Thr) + 3 Trp-tRNA(Trp) + 6 Tyr-tRNA(Tyr) + 23 Val-tRNA(Val) => 990 H+ + 990 phosphate + 495 ADP + 495 GDP + 16 tRNA(Ala) + 7 tRNA(Arg) + 11 tRNA(Asn) + 22 tRNA(Asp) + 3 tRNA(Cys) + 9 tRNA(Gln) + 11 tRNA(Glu) + 17 tRNA(Gly) + 3 tRNA(His) + 10 tRNA(Ile) + 25 tRNA(Leu) + 22 tRNA(Lys) + 6 tRNA(Met) + 11 tRNA(Phe) + 11 tRNA(Pro) + 15 tRNA(Ser) + 16 tRNA(Thr) + 3 tRNA(Trp) + 6 tRNA(Tyr) + 23 tRNA(Val) + YHR043C_peptide  (cytoplasm)

18862. r_YHR044C_peptide_translation
   990 H2O + 495 ATP + 495 GTP + 19 Ala-tRNA(Ala) + 8 Arg-tRNA(Arg) + 9 Asn-tRNA(Asn) + 21 Asp-tRNA(Asp) + 3 Cys-tRNA(Cys) + 7 Gln-tRNA(Gln) + 13 Glu-tRNA(Glu) + 17 Gly-tRNA(Gly) + 3 His-tRNA(His) + 11 Ile-tRNA(Ile) + 26 Leu-tRNA(Leu) + 20 Lys-tRNA(Lys) + 3 Met-tRNA(Met) + 11 Phe-tRNA(Phe) + 10 Pro-tRNA(Pro) + 15 Ser-tRNA(Ser) + 17 Thr-tRNA(Thr) + 3 Trp-tRNA(Trp) + 8 Tyr-tRNA(Tyr) + 23 Val-tRNA(Val) => 990 H+ + 990 phosphate + 495 ADP + 495 GDP + 19 tRNA(Ala) + 8 tRNA(Arg) + 9 tRNA(Asn) + 21 tRNA(Asp) + 3 tRNA(Cys) + 7 tRNA(Gln) + 13 tRNA(Glu) + 17 tRNA(Gly) + 3 tRNA(His) + 11 tRNA(Ile) + 26 tRNA(Leu) + 20 tRNA(Lys) + 3 tRNA(Met) + 11 tRNA(Phe) + 10 tRNA(Pro) + 15 tRNA(Ser) + 17 tRNA(Thr) + 3 tRNA(Trp) + 8 tRNA(Tyr) + 23 tRNA(Val) + YHR044C_peptide  (cytoplasm)

18863. r_YHR046C_peptide_translation
   1186 H2O + 593 ATP + 593 GTP + 13 Ala-tRNA(Ala) + 7 Arg-tRNA(Arg) + 15 Asn-tRNA(Asn) + 22 Asp-tRNA(Asp) + 7 Cys-tRNA(Cys) + 6 Gln-tRNA(Gln) + 16 Glu-tRNA(Glu) + 26 Gly-tRNA(Gly) + 4 His-tRNA(His) + 20 Ile-tRNA(Ile) + 20 Leu-tRNA(Leu) + 23 Lys-tRNA(Lys) + 8 Met-tRNA(Met) + 11 Phe-tRNA(Phe) + 9 Pro-tRNA(Pro) + 23 Ser-tRNA(Ser) + 21 Thr-tRNA(Thr) + 6 Trp-tRNA(Trp) + 15 Tyr-tRNA(Tyr) + 24 Val-tRNA(Val) => 1186 H+ + 1186 phosphate + 593 ADP + 593 GDP + 13 tRNA(Ala) + 7 tRNA(Arg) + 15 tRNA(Asn) + 22 tRNA(Asp) + 7 tRNA(Cys) + 6 tRNA(Gln) + 16 tRNA(Glu) + 26 tRNA(Gly) + 4 tRNA(His) + 20 tRNA(Ile) + 20 tRNA(Leu) + 23 tRNA(Lys) + 8 tRNA(Met) + 11 tRNA(Phe) + 9 tRNA(Pro) + 23 tRNA(Ser) + 21 tRNA(Thr) + 6 tRNA(Trp) + 15 tRNA(Tyr) + 24 tRNA(Val) + YHR046C_peptide  (cytoplasm)

18864. r_YHR051W_peptide_translation
   598 H2O + 299 ATP + 299 GTP + 15 Ala-tRNA(Ala) + 14 Arg-tRNA(Arg) + 7 Asn-tRNA(Asn) + 9 Asp-tRNA(Asp) + Cys-tRNA(Cys) + 4 Gln-tRNA(Gln) + 16 Glu-tRNA(Glu) + 2 Gly-tRNA(Gly) + 2 His-tRNA(His) + 5 Ile-tRNA(Ile) + 15 Leu-tRNA(Leu) + 9 Lys-tRNA(Lys) + 2 Met-tRNA(Met) + 9 Phe-tRNA(Phe) + 7 Pro-tRNA(Pro) + 7 Ser-tRNA(Ser) + 7 Thr-tRNA(Thr) + 8 Tyr-tRNA(Tyr) + 10 Val-tRNA(Val) => 598 H+ + 598 phosphate + 299 ADP + 299 GDP + 15 tRNA(Ala) + 14 tRNA(Arg) + 7 tRNA(Asn) + 9 tRNA(Asp) + tRNA(Cys) + 4 tRNA(Gln) + 16 tRNA(Glu) + 2 tRNA(Gly) + 2 tRNA(His) + 5 tRNA(Ile) + 15 tRNA(Leu) + 9 tRNA(Lys) + 2 tRNA(Met) + 9 tRNA(Phe) + 7 tRNA(Pro) + 7 tRNA(Ser) + 7 tRNA(Thr) + 8 tRNA(Tyr) + 10 tRNA(Val) + YHR051W_peptide  (cytoplasm)

18865. r_YHR063C_peptide_translation
   1522 H2O + 761 ATP + 761 GTP + 22 Ala-tRNA(Ala) + 17 Arg-tRNA(Arg) + 28 Asn-tRNA(Asn) + 17 Asp-tRNA(Asp) + 9 Cys-tRNA(Cys) + 13 Gln-tRNA(Gln) + 27 Glu-tRNA(Glu) + 21 Gly-tRNA(Gly) + 7 His-tRNA(His) + 25 Ile-tRNA(Ile) + 40 Leu-tRNA(Leu) + 24 Lys-tRNA(Lys) + 12 Met-tRNA(Met) + 16 Phe-tRNA(Phe) + 16 Pro-tRNA(Pro) + 21 Ser-tRNA(Ser) + 23 Thr-tRNA(Thr) + 3 Trp-tRNA(Trp) + 13 Tyr-tRNA(Tyr) + 26 Val-tRNA(Val) => 1522 H+ + 1522 phosphate + 761 ADP + 761 GDP + 22 tRNA(Ala) + 17 tRNA(Arg) + 28 tRNA(Asn) + 17 tRNA(Asp) + 9 tRNA(Cys) + 13 tRNA(Gln) + 27 tRNA(Glu) + 21 tRNA(Gly) + 7 tRNA(His) + 25 tRNA(Ile) + 40 tRNA(Leu) + 24 tRNA(Lys) + 12 tRNA(Met) + 16 tRNA(Phe) + 16 tRNA(Pro) + 21 tRNA(Ser) + 23 tRNA(Thr) + 3 tRNA(Trp) + 13 tRNA(Tyr) + 26 tRNA(Val) + YHR063C_peptide  (cytoplasm)

18866. r_YHR067W_peptide_translation
   1126 H2O + 563 ATP + 563 GTP + 8 Ala-tRNA(Ala) + 20 Arg-tRNA(Arg) + 13 Asn-tRNA(Asn) + 15 Asp-tRNA(Asp) + 7 Cys-tRNA(Cys) + 16 Gln-tRNA(Gln) + 15 Glu-tRNA(Glu) + 10 Gly-tRNA(Gly) + 7 His-tRNA(His) + 16 Ile-tRNA(Ile) + 29 Leu-tRNA(Leu) + 17 Lys-tRNA(Lys) + 10 Met-tRNA(Met) + 13 Phe-tRNA(Phe) + 15 Pro-tRNA(Pro) + 20 Ser-tRNA(Ser) + 13 Thr-tRNA(Thr) + 3 Trp-tRNA(Trp) + 17 Tyr-tRNA(Tyr) + 17 Val-tRNA(Val) => 1126 H+ + 1126 phosphate + 563 ADP + 563 GDP + 8 tRNA(Ala) + 20 tRNA(Arg) + 13 tRNA(Asn) + 15 tRNA(Asp) + 7 tRNA(Cys) + 16 tRNA(Gln) + 15 tRNA(Glu) + 10 tRNA(Gly) + 7 tRNA(His) + 16 tRNA(Ile) + 29 tRNA(Leu) + 17 tRNA(Lys) + 10 tRNA(Met) + 13 tRNA(Phe) + 15 tRNA(Pro) + 20 tRNA(Ser) + 13 tRNA(Thr) + 3 tRNA(Trp) + 17 tRNA(Tyr) + 17 tRNA(Val) + YHR067W_peptide  (cytoplasm)

18867. r_YHR068W_peptide_translation
   1554 H2O + 777 ATP + 777 GTP + 31 Ala-tRNA(Ala) + 13 Arg-tRNA(Arg) + 15 Asn-tRNA(Asn) + 31 Asp-tRNA(Asp) + 7 Cys-tRNA(Cys) + 10 Gln-tRNA(Gln) + 24 Glu-tRNA(Glu) + 29 Gly-tRNA(Gly) + 8 His-tRNA(His) + 30 Ile-tRNA(Ile) + 29 Leu-tRNA(Leu) + 33 Lys-tRNA(Lys) + 16 Met-tRNA(Met) + 13 Phe-tRNA(Phe) + 15 Pro-tRNA(Pro) + 25 Ser-tRNA(Ser) + 17 Thr-tRNA(Thr) + 5 Trp-tRNA(Trp) + 12 Tyr-tRNA(Tyr) + 25 Val-tRNA(Val) => 1554 H+ + 1554 phosphate + 777 ADP + 777 GDP + 31 tRNA(Ala) + 13 tRNA(Arg) + 15 tRNA(Asn) + 31 tRNA(Asp) + 7 tRNA(Cys) + 10 tRNA(Gln) + 24 tRNA(Glu) + 29 tRNA(Gly) + 8 tRNA(His) + 30 tRNA(Ile) + 29 tRNA(Leu) + 33 tRNA(Lys) + 16 tRNA(Met) + 13 tRNA(Phe) + 15 tRNA(Pro) + 25 tRNA(Ser) + 17 tRNA(Thr) + 5 tRNA(Trp) + 12 tRNA(Tyr) + 25 tRNA(Val) + YHR068W_peptide  (cytoplasm)

18868. r_YHR072W_peptide_translation
   2930 H2O + 1465 ATP + 1465 GTP + 45 Ala-tRNA(Ala) + 31 Arg-tRNA(Arg) + 28 Asn-tRNA(Asn) + 30 Asp-tRNA(Asp) + 15 Cys-tRNA(Cys) + 21 Gln-tRNA(Gln) + 51 Glu-tRNA(Glu) + 48 Gly-tRNA(Gly) + 20 His-tRNA(His) + 42 Ile-tRNA(Ile) + 66 Leu-tRNA(Leu) + 41 Lys-tRNA(Lys) + 16 Met-tRNA(Met) + 42 Phe-tRNA(Phe) + 41 Pro-tRNA(Pro) + 51 Ser-tRNA(Ser) + 43 Thr-tRNA(Thr) + 17 Trp-tRNA(Trp) + 40 Tyr-tRNA(Tyr) + 44 Val-tRNA(Val) => 2930 H+ + 2930 phosphate + 1465 ADP + 1465 GDP + 45 tRNA(Ala) + 31 tRNA(Arg) + 28 tRNA(Asn) + 30 tRNA(Asp) + 15 tRNA(Cys) + 21 tRNA(Gln) + 51 tRNA(Glu) + 48 tRNA(Gly) + 20 tRNA(His) + 42 tRNA(Ile) + 66 tRNA(Leu) + 41 tRNA(Lys) + 16 tRNA(Met) + 42 tRNA(Phe) + 41 tRNA(Pro) + 51 tRNA(Ser) + 43 tRNA(Thr) + 17 tRNA(Trp) + 40 tRNA(Tyr) + 44 tRNA(Val) + YHR072W_peptide  (cytoplasm)

18869. r_YHR074W_peptide_translation
   2862 H2O + 1431 ATP + 1431 GTP + 42 Ala-tRNA(Ala) + 42 Arg-tRNA(Arg) + 32 Asn-tRNA(Asn) + 44 Asp-tRNA(Asp) + 19 Cys-tRNA(Cys) + 24 Gln-tRNA(Gln) + 43 Glu-tRNA(Glu) + 47 Gly-tRNA(Gly) + 16 His-tRNA(His) + 50 Ile-tRNA(Ile) + 73 Leu-tRNA(Leu) + 37 Lys-tRNA(Lys) + 22 Met-tRNA(Met) + 30 Phe-tRNA(Phe) + 34 Pro-tRNA(Pro) + 49 Ser-tRNA(Ser) + 35 Thr-tRNA(Thr) + 10 Trp-tRNA(Trp) + 25 Tyr-tRNA(Tyr) + 41 Val-tRNA(Val) => 2862 H+ + 2862 phosphate + 1431 ADP + 1431 GDP + 42 tRNA(Ala) + 42 tRNA(Arg) + 32 tRNA(Asn) + 44 tRNA(Asp) + 19 tRNA(Cys) + 24 tRNA(Gln) + 43 tRNA(Glu) + 47 tRNA(Gly) + 16 tRNA(His) + 50 tRNA(Ile) + 73 tRNA(Leu) + 37 tRNA(Lys) + 22 tRNA(Met) + 30 tRNA(Phe) + 34 tRNA(Pro) + 49 tRNA(Ser) + 35 tRNA(Thr) + 10 tRNA(Trp) + 25 tRNA(Tyr) + 41 tRNA(Val) + YHR074W_peptide  (cytoplasm)

18870. r_YHR079C_peptide_translation
   4466 H2O + 2233 ATP + 2233 GTP + 40 Ala-tRNA(Ala) + 60 Arg-tRNA(Arg) + 69 Asn-tRNA(Asn) + 72 Asp-tRNA(Asp) + 14 Cys-tRNA(Cys) + 33 Gln-tRNA(Gln) + 72 Glu-tRNA(Glu) + 54 Gly-tRNA(Gly) + 25 His-tRNA(His) + 80 Ile-tRNA(Ile) + 124 Leu-tRNA(Leu) + 72 Lys-tRNA(Lys) + 27 Met-tRNA(Met) + 52 Phe-tRNA(Phe) + 54 Pro-tRNA(Pro) + 114 Ser-tRNA(Ser) + 49 Thr-tRNA(Thr) + 8 Trp-tRNA(Trp) + 39 Tyr-tRNA(Tyr) + 58 Val-tRNA(Val) => 4466 H+ + 4466 phosphate + 2233 ADP + 2233 GDP + 40 tRNA(Ala) + 60 tRNA(Arg) + 69 tRNA(Asn) + 72 tRNA(Asp) + 14 tRNA(Cys) + 33 tRNA(Gln) + 72 tRNA(Glu) + 54 tRNA(Gly) + 25 tRNA(His) + 80 tRNA(Ile) + 124 tRNA(Leu) + 72 tRNA(Lys) + 27 tRNA(Met) + 52 tRNA(Phe) + 54 tRNA(Pro) + 114 tRNA(Ser) + 49 tRNA(Thr) + 8 tRNA(Trp) + 39 tRNA(Tyr) + 58 tRNA(Val) + YHR079C_peptide  (cytoplasm)

18871. r_YHR091C_peptide_translation
   2578 H2O + 1289 ATP + 1289 GTP + 32 Ala-tRNA(Ala) + 37 Arg-tRNA(Arg) + 38 Asn-tRNA(Asn) + 37 Asp-tRNA(Asp) + 6 Cys-tRNA(Cys) + 32 Gln-tRNA(Gln) + 27 Glu-tRNA(Glu) + 37 Gly-tRNA(Gly) + 15 His-tRNA(His) + 46 Ile-tRNA(Ile) + 66 Leu-tRNA(Leu) + 47 Lys-tRNA(Lys) + 21 Met-tRNA(Met) + 33 Phe-tRNA(Phe) + 22 Pro-tRNA(Pro) + 51 Ser-tRNA(Ser) + 25 Thr-tRNA(Thr) + 8 Trp-tRNA(Trp) + 24 Tyr-tRNA(Tyr) + 40 Val-tRNA(Val) => 2578 H+ + 2578 phosphate + 1289 ADP + 1289 GDP + 32 tRNA(Ala) + 37 tRNA(Arg) + 38 tRNA(Asn) + 37 tRNA(Asp) + 6 tRNA(Cys) + 32 tRNA(Gln) + 27 tRNA(Glu) + 37 tRNA(Gly) + 15 tRNA(His) + 46 tRNA(Ile) + 66 tRNA(Leu) + 47 tRNA(Lys) + 21 tRNA(Met) + 33 tRNA(Phe) + 22 tRNA(Pro) + 51 tRNA(Ser) + 25 tRNA(Thr) + 8 tRNA(Trp) + 24 tRNA(Tyr) + 40 tRNA(Val) + YHR091C_peptide  (cytoplasm)

18872. r_YHR092C_peptide_translation
   2310 H2O + 1155 ATP + 1155 GTP + 41 Ala-tRNA(Ala) + 18 Arg-tRNA(Arg) + 22 Asn-tRNA(Asn) + 21 Asp-tRNA(Asp) + 13 Cys-tRNA(Cys) + 14 Gln-tRNA(Gln) + 28 Glu-tRNA(Glu) + 53 Gly-tRNA(Gly) + 5 His-tRNA(His) + 43 Ile-tRNA(Ile) + 39 Leu-tRNA(Leu) + 29 Lys-tRNA(Lys) + 21 Met-tRNA(Met) + 42 Phe-tRNA(Phe) + 22 Pro-tRNA(Pro) + 40 Ser-tRNA(Ser) + 36 Thr-tRNA(Thr) + 13 Trp-tRNA(Trp) + 26 Tyr-tRNA(Tyr) + 51 Val-tRNA(Val) => 2310 H+ + 2310 phosphate + 1155 ADP + 1155 GDP + 41 tRNA(Ala) + 18 tRNA(Arg) + 22 tRNA(Asn) + 21 tRNA(Asp) + 13 tRNA(Cys) + 14 tRNA(Gln) + 28 tRNA(Glu) + 53 tRNA(Gly) + 5 tRNA(His) + 43 tRNA(Ile) + 39 tRNA(Leu) + 29 tRNA(Lys) + 21 tRNA(Met) + 42 tRNA(Phe) + 22 tRNA(Pro) + 40 tRNA(Ser) + 36 tRNA(Thr) + 13 tRNA(Trp) + 26 tRNA(Tyr) + 51 tRNA(Val) + YHR092C_peptide  (cytoplasm)

18873. r_YHR094C_peptide_translation
   2286 H2O + 1143 ATP + 1143 GTP + 37 Ala-tRNA(Ala) + 21 Arg-tRNA(Arg) + 22 Asn-tRNA(Asn) + 18 Asp-tRNA(Asp) + 18 Cys-tRNA(Cys) + 17 Gln-tRNA(Gln) + 22 Glu-tRNA(Glu) + 54 Gly-tRNA(Gly) + 6 His-tRNA(His) + 42 Ile-tRNA(Ile) + 35 Leu-tRNA(Leu) + 20 Lys-tRNA(Lys) + 25 Met-tRNA(Met) + 42 Phe-tRNA(Phe) + 24 Pro-tRNA(Pro) + 48 Ser-tRNA(Ser) + 29 Thr-tRNA(Thr) + 12 Trp-tRNA(Trp) + 29 Tyr-tRNA(Tyr) + 50 Val-tRNA(Val) => 2286 H+ + 2286 phosphate + 1143 ADP + 1143 GDP + 37 tRNA(Ala) + 21 tRNA(Arg) + 22 tRNA(Asn) + 18 tRNA(Asp) + 18 tRNA(Cys) + 17 tRNA(Gln) + 22 tRNA(Glu) + 54 tRNA(Gly) + 6 tRNA(His) + 42 tRNA(Ile) + 35 tRNA(Leu) + 20 tRNA(Lys) + 25 tRNA(Met) + 42 tRNA(Phe) + 24 tRNA(Pro) + 48 tRNA(Ser) + 29 tRNA(Thr) + 12 tRNA(Trp) + 29 tRNA(Tyr) + 50 tRNA(Val) + YHR094C_peptide  (cytoplasm)

18874. r_YHR096C_peptide_translation
   2374 H2O + 1187 ATP + 1187 GTP + 32 Ala-tRNA(Ala) + 26 Arg-tRNA(Arg) + 24 Asn-tRNA(Asn) + 18 Asp-tRNA(Asp) + 15 Cys-tRNA(Cys) + 18 Gln-tRNA(Gln) + 31 Glu-tRNA(Glu) + 53 Gly-tRNA(Gly) + 2 His-tRNA(His) + 39 Ile-tRNA(Ile) + 45 Leu-tRNA(Leu) + 25 Lys-tRNA(Lys) + 22 Met-tRNA(Met) + 41 Phe-tRNA(Phe) + 23 Pro-tRNA(Pro) + 49 Ser-tRNA(Ser) + 41 Thr-tRNA(Thr) + 12 Trp-tRNA(Trp) + 30 Tyr-tRNA(Tyr) + 47 Val-tRNA(Val) => 2374 H+ + 2374 phosphate + 1187 ADP + 1187 GDP + 32 tRNA(Ala) + 26 tRNA(Arg) + 24 tRNA(Asn) + 18 tRNA(Asp) + 15 tRNA(Cys) + 18 tRNA(Gln) + 31 tRNA(Glu) + 53 tRNA(Gly) + 2 tRNA(His) + 39 tRNA(Ile) + 45 tRNA(Leu) + 25 tRNA(Lys) + 22 tRNA(Met) + 41 tRNA(Phe) + 23 tRNA(Pro) + 49 tRNA(Ser) + 41 tRNA(Thr) + 12 tRNA(Trp) + 30 tRNA(Tyr) + 47 tRNA(Val) + YHR096C_peptide  (cytoplasm)

18875. r_YHR100C_peptide_translation
   746 H2O + 373 ATP + 373 GTP + 8 Ala-tRNA(Ala) + 6 Arg-tRNA(Arg) + 14 Asn-tRNA(Asn) + 14 Asp-tRNA(Asp) + 3 Cys-tRNA(Cys) + 2 Gln-tRNA(Gln) + 5 Glu-tRNA(Glu) + 9 Gly-tRNA(Gly) + 5 His-tRNA(His) + 12 Ile-tRNA(Ile) + 22 Leu-tRNA(Leu) + 17 Lys-tRNA(Lys) + 4 Met-tRNA(Met) + 7 Phe-tRNA(Phe) + 11 Pro-tRNA(Pro) + 14 Ser-tRNA(Ser) + 10 Thr-tRNA(Thr) + 3 Trp-tRNA(Trp) + 8 Tyr-tRNA(Tyr) + 12 Val-tRNA(Val) => 746 H+ + 746 phosphate + 373 ADP + 373 GDP + 8 tRNA(Ala) + 6 tRNA(Arg) + 14 tRNA(Asn) + 14 tRNA(Asp) + 3 tRNA(Cys) + 2 tRNA(Gln) + 5 tRNA(Glu) + 9 tRNA(Gly) + 5 tRNA(His) + 12 tRNA(Ile) + 22 tRNA(Leu) + 17 tRNA(Lys) + 4 tRNA(Met) + 7 tRNA(Phe) + 11 tRNA(Pro) + 14 tRNA(Ser) + 10 tRNA(Thr) + 3 tRNA(Trp) + 8 tRNA(Tyr) + 12 tRNA(Val) + YHR100C_peptide  (cytoplasm)

18876. r_YHR104W_peptide_translation
   1314 H2O + 657 ATP + 657 GTP + 17 Ala-tRNA(Ala) + 10 Arg-tRNA(Arg) + 13 Asn-tRNA(Asn) + 19 Asp-tRNA(Asp) + 6 Cys-tRNA(Cys) + 12 Gln-tRNA(Gln) + 22 Glu-tRNA(Glu) + 22 Gly-tRNA(Gly) + 11 His-tRNA(His) + 24 Ile-tRNA(Ile) + 36 Leu-tRNA(Leu) + 29 Lys-tRNA(Lys) + 5 Met-tRNA(Met) + 16 Phe-tRNA(Phe) + 15 Pro-tRNA(Pro) + 18 Ser-tRNA(Ser) + 16 Thr-tRNA(Thr) + 5 Trp-tRNA(Trp) + 12 Tyr-tRNA(Tyr) + 20 Val-tRNA(Val) => 1314 H+ + 1314 phosphate + 657 ADP + 657 GDP + 17 tRNA(Ala) + 10 tRNA(Arg) + 13 tRNA(Asn) + 19 tRNA(Asp) + 6 tRNA(Cys) + 12 tRNA(Gln) + 22 tRNA(Glu) + 22 tRNA(Gly) + 11 tRNA(His) + 24 tRNA(Ile) + 36 tRNA(Leu) + 29 tRNA(Lys) + 5 tRNA(Met) + 16 tRNA(Phe) + 15 tRNA(Pro) + 18 tRNA(Ser) + 16 tRNA(Thr) + 5 tRNA(Trp) + 12 tRNA(Tyr) + 20 tRNA(Val) + YHR104W_peptide  (cytoplasm)

18877. r_YHR106W_peptide_translation
   1374 H2O + 687 ATP + 687 GTP + 35 Ala-tRNA(Ala) + 16 Arg-tRNA(Arg) + 14 Asn-tRNA(Asn) + 14 Asp-tRNA(Asp) + 4 Cys-tRNA(Cys) + 9 Gln-tRNA(Gln) + 24 Glu-tRNA(Glu) + 28 Gly-tRNA(Gly) + 7 His-tRNA(His) + 26 Ile-tRNA(Ile) + 23 Leu-tRNA(Leu) + 20 Lys-tRNA(Lys) + 11 Met-tRNA(Met) + 14 Phe-tRNA(Phe) + 14 Pro-tRNA(Pro) + 26 Ser-tRNA(Ser) + 24 Thr-tRNA(Thr) + 2 Trp-tRNA(Trp) + 9 Tyr-tRNA(Tyr) + 23 Val-tRNA(Val) => 1374 H+ + 1374 phosphate + 687 ADP + 687 GDP + 35 tRNA(Ala) + 16 tRNA(Arg) + 14 tRNA(Asn) + 14 tRNA(Asp) + 4 tRNA(Cys) + 9 tRNA(Gln) + 24 tRNA(Glu) + 28 tRNA(Gly) + 7 tRNA(His) + 26 tRNA(Ile) + 23 tRNA(Leu) + 20 tRNA(Lys) + 11 tRNA(Met) + 14 tRNA(Phe) + 14 tRNA(Pro) + 26 tRNA(Ser) + 24 tRNA(Thr) + 2 tRNA(Trp) + 9 tRNA(Tyr) + 23 tRNA(Val) + YHR106W_peptide  (cytoplasm)

18878. r_YHR109W_peptide_translation
   2346 H2O + 1173 ATP + 1173 GTP + 25 Ala-tRNA(Ala) + 28 Arg-tRNA(Arg) + 30 Asn-tRNA(Asn) + 44 Asp-tRNA(Asp) + 8 Cys-tRNA(Cys) + 18 Gln-tRNA(Gln) + 48 Glu-tRNA(Glu) + 12 Gly-tRNA(Gly) + 13 His-tRNA(His) + 46 Ile-tRNA(Ile) + 59 Leu-tRNA(Leu) + 33 Lys-tRNA(Lys) + 12 Met-tRNA(Met) + 44 Phe-tRNA(Phe) + 29 Pro-tRNA(Pro) + 48 Ser-tRNA(Ser) + 38 Thr-tRNA(Thr) + 5 Trp-tRNA(Trp) + 23 Tyr-tRNA(Tyr) + 23 Val-tRNA(Val) => 2346 H+ + 2346 phosphate + 1173 ADP + 1173 GDP + 25 tRNA(Ala) + 28 tRNA(Arg) + 30 tRNA(Asn) + 44 tRNA(Asp) + 8 tRNA(Cys) + 18 tRNA(Gln) + 48 tRNA(Glu) + 12 tRNA(Gly) + 13 tRNA(His) + 46 tRNA(Ile) + 59 tRNA(Leu) + 33 tRNA(Lys) + 12 tRNA(Met) + 44 tRNA(Phe) + 29 tRNA(Pro) + 48 tRNA(Ser) + 38 tRNA(Thr) + 5 tRNA(Trp) + 23 tRNA(Tyr) + 23 tRNA(Val) + YHR109W_peptide  (cytoplasm)

18879. r_YHR116W_peptide_translation
   610 H2O + 305 ATP + 305 GTP + 6 Ala-tRNA(Ala) + 10 Arg-tRNA(Arg) + 12 Asn-tRNA(Asn) + 12 Asp-tRNA(Asp) + 4 Cys-tRNA(Cys) + 9 Gln-tRNA(Gln) + 8 Glu-tRNA(Glu) + 3 Gly-tRNA(Gly) + Ile-tRNA(Ile) + 5 Leu-tRNA(Leu) + 11 Lys-tRNA(Lys) + 4 Met-tRNA(Met) + 4 Phe-tRNA(Phe) + 12 Pro-tRNA(Pro) + 23 Ser-tRNA(Ser) + 13 Thr-tRNA(Thr) + 2 Trp-tRNA(Trp) + 9 Tyr-tRNA(Tyr) + 4 Val-tRNA(Val) => 610 H+ + 610 phosphate + 305 ADP + 305 GDP + 6 tRNA(Ala) + 10 tRNA(Arg) + 12 tRNA(Asn) + 12 tRNA(Asp) + 4 tRNA(Cys) + 9 tRNA(Gln) + 8 tRNA(Glu) + 3 tRNA(Gly) + tRNA(Ile) + 5 tRNA(Leu) + 11 tRNA(Lys) + 4 tRNA(Met) + 4 tRNA(Phe) + 12 tRNA(Pro) + 23 tRNA(Ser) + 13 tRNA(Thr) + 2 tRNA(Trp) + 9 tRNA(Tyr) + 4 tRNA(Val) + YHR116W_peptide  (cytoplasm)

18880. r_YHR119W_peptide_translation
   4326 H2O + 2163 ATP + 2163 GTP + 63 Ala-tRNA(Ala) + 70 Arg-tRNA(Arg) + 68 Asn-tRNA(Asn) + 57 Asp-tRNA(Asp) + 13 Cys-tRNA(Cys) + 41 Gln-tRNA(Gln) + 90 Glu-tRNA(Glu) + 45 Gly-tRNA(Gly) + 34 His-tRNA(His) + 67 Ile-tRNA(Ile) + 83 Leu-tRNA(Leu) + 100 Lys-tRNA(Lys) + 15 Met-tRNA(Met) + 38 Phe-tRNA(Phe) + 52 Pro-tRNA(Pro) + 107 Ser-tRNA(Ser) + 47 Thr-tRNA(Thr) + 4 Trp-tRNA(Trp) + 47 Tyr-tRNA(Tyr) + 40 Val-tRNA(Val) => 4326 H+ + 4326 phosphate + 2163 ADP + 2163 GDP + 63 tRNA(Ala) + 70 tRNA(Arg) + 68 tRNA(Asn) + 57 tRNA(Asp) + 13 tRNA(Cys) + 41 tRNA(Gln) + 90 tRNA(Glu) + 45 tRNA(Gly) + 34 tRNA(His) + 67 tRNA(Ile) + 83 tRNA(Leu) + 100 tRNA(Lys) + 15 tRNA(Met) + 38 tRNA(Phe) + 52 tRNA(Pro) + 107 tRNA(Ser) + 47 tRNA(Thr) + 4 tRNA(Trp) + 47 tRNA(Tyr) + 40 tRNA(Val) + YHR119W_peptide  (cytoplasm)

18881. r_YHR123W_peptide_translation
   1570 H2O + 785 ATP + 785 GTP + 19 Ala-tRNA(Ala) + 9 Arg-tRNA(Arg) + 17 Asn-tRNA(Asn) + 16 Asp-tRNA(Asp) + 6 Cys-tRNA(Cys) + 11 Gln-tRNA(Gln) + 12 Glu-tRNA(Glu) + 23 Gly-tRNA(Gly) + 10 His-tRNA(His) + 36 Ile-tRNA(Ile) + 44 Leu-tRNA(Leu) + 14 Lys-tRNA(Lys) + 12 Met-tRNA(Met) + 33 Phe-tRNA(Phe) + 13 Pro-tRNA(Pro) + 35 Ser-tRNA(Ser) + 26 Thr-tRNA(Thr) + 8 Trp-tRNA(Trp) + 22 Tyr-tRNA(Tyr) + 26 Val-tRNA(Val) => 1570 H+ + 1570 phosphate + 785 ADP + 785 GDP + 19 tRNA(Ala) + 9 tRNA(Arg) + 17 tRNA(Asn) + 16 tRNA(Asp) + 6 tRNA(Cys) + 11 tRNA(Gln) + 12 tRNA(Glu) + 23 tRNA(Gly) + 10 tRNA(His) + 36 tRNA(Ile) + 44 tRNA(Leu) + 14 tRNA(Lys) + 12 tRNA(Met) + 33 tRNA(Phe) + 13 tRNA(Pro) + 35 tRNA(Ser) + 26 tRNA(Thr) + 8 tRNA(Trp) + 22 tRNA(Tyr) + 26 tRNA(Val) + YHR123W_peptide  (cytoplasm)

18882. r_YHR128W_peptide_translation
   870 H2O + 435 ATP + 435 GTP + 8 Ala-tRNA(Ala) + 15 Arg-tRNA(Arg) + 9 Asn-tRNA(Asn) + 11 Asp-tRNA(Asp) + 5 Cys-tRNA(Cys) + 6 Gln-tRNA(Gln) + 19 Glu-tRNA(Glu) + 17 Gly-tRNA(Gly) + 2 His-tRNA(His) + 18 Ile-tRNA(Ile) + 24 Leu-tRNA(Leu) + 12 Lys-tRNA(Lys) + 6 Met-tRNA(Met) + 10 Phe-tRNA(Phe) + 10 Pro-tRNA(Pro) + 10 Ser-tRNA(Ser) + 10 Thr-tRNA(Thr) + 10 Tyr-tRNA(Tyr) + 15 Val-tRNA(Val) => 870 H+ + 870 phosphate + 435 ADP + 435 GDP + 8 tRNA(Ala) + 15 tRNA(Arg) + 9 tRNA(Asn) + 11 tRNA(Asp) + 5 tRNA(Cys) + 6 tRNA(Gln) + 19 tRNA(Glu) + 17 tRNA(Gly) + 2 tRNA(His) + 18 tRNA(Ile) + 24 tRNA(Leu) + 12 tRNA(Lys) + 6 tRNA(Met) + 10 tRNA(Phe) + 10 tRNA(Pro) + 10 tRNA(Ser) + 10 tRNA(Thr) + 10 tRNA(Tyr) + 15 tRNA(Val) + YHR128W_peptide  (cytoplasm)

18883. r_YHR137W_peptide_translation
   2058 H2O + 1029 ATP + 1029 GTP + 30 Ala-tRNA(Ala) + 22 Arg-tRNA(Arg) + 27 Asn-tRNA(Asn) + 36 Asp-tRNA(Asp) + 2 Cys-tRNA(Cys) + 18 Gln-tRNA(Gln) + 29 Glu-tRNA(Glu) + 23 Gly-tRNA(Gly) + 6 His-tRNA(His) + 34 Ile-tRNA(Ile) + 47 Leu-tRNA(Leu) + 33 Lys-tRNA(Lys) + 18 Met-tRNA(Met) + 32 Phe-tRNA(Phe) + 29 Pro-tRNA(Pro) + 46 Ser-tRNA(Ser) + 31 Thr-tRNA(Thr) + 8 Trp-tRNA(Trp) + 20 Tyr-tRNA(Tyr) + 23 Val-tRNA(Val) => 2058 H+ + 2058 phosphate + 1029 ADP + 1029 GDP + 30 tRNA(Ala) + 22 tRNA(Arg) + 27 tRNA(Asn) + 36 tRNA(Asp) + 2 tRNA(Cys) + 18 tRNA(Gln) + 29 tRNA(Glu) + 23 tRNA(Gly) + 6 tRNA(His) + 34 tRNA(Ile) + 47 tRNA(Leu) + 33 tRNA(Lys) + 18 tRNA(Met) + 32 tRNA(Phe) + 29 tRNA(Pro) + 46 tRNA(Ser) + 31 tRNA(Thr) + 8 tRNA(Trp) + 20 tRNA(Tyr) + 23 tRNA(Val) + YHR137W_peptide  (cytoplasm)

18884. r_YHR144C_peptide_translation
   1254 H2O + 627 ATP + 627 GTP + 15 Ala-tRNA(Ala) + 23 Arg-tRNA(Arg) + 17 Asn-tRNA(Asn) + 16 Asp-tRNA(Asp) + 14 Cys-tRNA(Cys) + 12 Gln-tRNA(Gln) + 22 Glu-tRNA(Glu) + 15 Gly-tRNA(Gly) + 9 His-tRNA(His) + 20 Ile-tRNA(Ile) + 32 Leu-tRNA(Leu) + 18 Lys-tRNA(Lys) + 9 Met-tRNA(Met) + 13 Phe-tRNA(Phe) + 10 Pro-tRNA(Pro) + 19 Ser-tRNA(Ser) + 20 Thr-tRNA(Thr) + Trp-tRNA(Trp) + 8 Tyr-tRNA(Tyr) + 20 Val-tRNA(Val) => 1254 H+ + 1254 phosphate + 627 ADP + 627 GDP + 15 tRNA(Ala) + 23 tRNA(Arg) + 17 tRNA(Asn) + 16 tRNA(Asp) + 14 tRNA(Cys) + 12 tRNA(Gln) + 22 tRNA(Glu) + 15 tRNA(Gly) + 9 tRNA(His) + 20 tRNA(Ile) + 32 tRNA(Leu) + 18 tRNA(Lys) + 9 tRNA(Met) + 13 tRNA(Phe) + 10 tRNA(Pro) + 19 tRNA(Ser) + 20 tRNA(Thr) + tRNA(Trp) + 8 tRNA(Tyr) + 20 tRNA(Val) + YHR144C_peptide  (cytoplasm)

18885. r_YHR162W_peptide_translation
   522 H2O + 261 ATP + 261 GTP + 9 Ala-tRNA(Ala) + 10 Arg-tRNA(Arg) + 5 Asn-tRNA(Asn) + 3 Asp-tRNA(Asp) + 2 Cys-tRNA(Cys) + 4 Gln-tRNA(Gln) + 4 Glu-tRNA(Glu) + 9 Gly-tRNA(Gly) + His-tRNA(His) + 9 Ile-tRNA(Ile) + 13 Leu-tRNA(Leu) + 7 Lys-tRNA(Lys) + 3 Met-tRNA(Met) + 8 Phe-tRNA(Phe) + 4 Pro-tRNA(Pro) + 16 Ser-tRNA(Ser) + 9 Thr-tRNA(Thr) + 5 Trp-tRNA(Trp) + 3 Tyr-tRNA(Tyr) + 6 Val-tRNA(Val) => 522 H+ + 522 phosphate + 261 ADP + 261 GDP + 9 tRNA(Ala) + 10 tRNA(Arg) + 5 tRNA(Asn) + 3 tRNA(Asp) + 2 tRNA(Cys) + 4 tRNA(Gln) + 4 tRNA(Glu) + 9 tRNA(Gly) + tRNA(His) + 9 tRNA(Ile) + 13 tRNA(Leu) + 7 tRNA(Lys) + 3 tRNA(Met) + 8 tRNA(Phe) + 4 tRNA(Pro) + 16 tRNA(Ser) + 9 tRNA(Thr) + 5 tRNA(Trp) + 3 tRNA(Tyr) + 6 tRNA(Val) + YHR162W_peptide  (cytoplasm)

18886. r_YHR163W_peptide_translation
   1002 H2O + 501 ATP + 501 GTP + 16 Ala-tRNA(Ala) + 8 Arg-tRNA(Arg) + 9 Asn-tRNA(Asn) + 17 Asp-tRNA(Asp) + 4 Cys-tRNA(Cys) + 10 Gln-tRNA(Gln) + 17 Glu-tRNA(Glu) + 13 Gly-tRNA(Gly) + 5 His-tRNA(His) + 10 Ile-tRNA(Ile) + 25 Leu-tRNA(Leu) + 19 Lys-tRNA(Lys) + 4 Met-tRNA(Met) + 13 Phe-tRNA(Phe) + 12 Pro-tRNA(Pro) + 24 Ser-tRNA(Ser) + 14 Thr-tRNA(Thr) + 4 Trp-tRNA(Trp) + 6 Tyr-tRNA(Tyr) + 20 Val-tRNA(Val) => 1002 H+ + 1002 phosphate + 501 ADP + 501 GDP + 16 tRNA(Ala) + 8 tRNA(Arg) + 9 tRNA(Asn) + 17 tRNA(Asp) + 4 tRNA(Cys) + 10 tRNA(Gln) + 17 tRNA(Glu) + 13 tRNA(Gly) + 5 tRNA(His) + 10 tRNA(Ile) + 25 tRNA(Leu) + 19 tRNA(Lys) + 4 tRNA(Met) + 13 tRNA(Phe) + 12 tRNA(Pro) + 24 tRNA(Ser) + 14 tRNA(Thr) + 4 tRNA(Trp) + 6 tRNA(Tyr) + 20 tRNA(Val) + YHR163W_peptide  (cytoplasm)

18887. r_YHR174W_peptide_translation
   1754 H2O + 877 ATP + 877 GTP + 58 Ala-tRNA(Ala) + 14 Arg-tRNA(Arg) + 21 Asn-tRNA(Asn) + 30 Asp-tRNA(Asp) + Cys-tRNA(Cys) + 9 Gln-tRNA(Gln) + 28 Glu-tRNA(Glu) + 35 Gly-tRNA(Gly) + 10 His-tRNA(His) + 20 Ile-tRNA(Ile) + 38 Leu-tRNA(Leu) + 35 Lys-tRNA(Lys) + 11 Met-tRNA(Met) + 15 Phe-tRNA(Phe) + 13 Pro-tRNA(Pro) + 30 Ser-tRNA(Ser) + 20 Thr-tRNA(Thr) + 5 Trp-tRNA(Trp) + 10 Tyr-tRNA(Tyr) + 35 Val-tRNA(Val) => 1754 H+ + 1754 phosphate + 877 ADP + 877 GDP + 58 tRNA(Ala) + 14 tRNA(Arg) + 21 tRNA(Asn) + 30 tRNA(Asp) + tRNA(Cys) + 9 tRNA(Gln) + 28 tRNA(Glu) + 35 tRNA(Gly) + 10 tRNA(His) + 20 tRNA(Ile) + 38 tRNA(Leu) + 35 tRNA(Lys) + 11 tRNA(Met) + 15 tRNA(Phe) + 13 tRNA(Pro) + 30 tRNA(Ser) + 20 tRNA(Thr) + 5 tRNA(Trp) + 10 tRNA(Tyr) + 35 tRNA(Val) + YHR174W_peptide  (cytoplasm)

18888. r_YHR183W_peptide_translation
   1962 H2O + 981 ATP + 981 GTP + 47 Ala-tRNA(Ala) + 21 Arg-tRNA(Arg) + 21 Asn-tRNA(Asn) + 31 Asp-tRNA(Asp) + 7 Cys-tRNA(Cys) + 14 Gln-tRNA(Gln) + 27 Glu-tRNA(Glu) + 47 Gly-tRNA(Gly) + 9 His-tRNA(His) + 36 Ile-tRNA(Ile) + 42 Leu-tRNA(Leu) + 33 Lys-tRNA(Lys) + 12 Met-tRNA(Met) + 22 Phe-tRNA(Phe) + 21 Pro-tRNA(Pro) + 30 Ser-tRNA(Ser) + 19 Thr-tRNA(Thr) + 8 Trp-tRNA(Trp) + 15 Tyr-tRNA(Tyr) + 28 Val-tRNA(Val) => 1962 H+ + 1962 phosphate + 981 ADP + 981 GDP + 47 tRNA(Ala) + 21 tRNA(Arg) + 21 tRNA(Asn) + 31 tRNA(Asp) + 7 tRNA(Cys) + 14 tRNA(Gln) + 27 tRNA(Glu) + 47 tRNA(Gly) + 9 tRNA(His) + 36 tRNA(Ile) + 42 tRNA(Leu) + 33 tRNA(Lys) + 12 tRNA(Met) + 22 tRNA(Phe) + 21 tRNA(Pro) + 30 tRNA(Ser) + 19 tRNA(Thr) + 8 tRNA(Trp) + 15 tRNA(Tyr) + 28 tRNA(Val) + YHR183W_peptide  (cytoplasm)

18889. r_YHR190W_peptide_translation
   1782 H2O + 891 ATP + 891 GTP + 21 Ala-tRNA(Ala) + 18 Arg-tRNA(Arg) + 22 Asn-tRNA(Asn) + 27 Asp-tRNA(Asp) + 8 Cys-tRNA(Cys) + 18 Gln-tRNA(Gln) + 33 Glu-tRNA(Glu) + 16 Gly-tRNA(Gly) + 14 His-tRNA(His) + 32 Ile-tRNA(Ile) + 64 Leu-tRNA(Leu) + 29 Lys-tRNA(Lys) + 12 Met-tRNA(Met) + 22 Phe-tRNA(Phe) + 16 Pro-tRNA(Pro) + 21 Ser-tRNA(Ser) + 20 Thr-tRNA(Thr) + 3 Trp-tRNA(Trp) + 23 Tyr-tRNA(Tyr) + 26 Val-tRNA(Val) => 1782 H+ + 1782 phosphate + 891 ADP + 891 GDP + 21 tRNA(Ala) + 18 tRNA(Arg) + 22 tRNA(Asn) + 27 tRNA(Asp) + 8 tRNA(Cys) + 18 tRNA(Gln) + 33 tRNA(Glu) + 16 tRNA(Gly) + 14 tRNA(His) + 32 tRNA(Ile) + 64 tRNA(Leu) + 29 tRNA(Lys) + 12 tRNA(Met) + 22 tRNA(Phe) + 16 tRNA(Pro) + 21 tRNA(Ser) + 20 tRNA(Thr) + 3 tRNA(Trp) + 23 tRNA(Tyr) + 26 tRNA(Val) + YHR190W_peptide  (cytoplasm)

18890. r_YHR201C_peptide_translation
   1594 H2O + 797 ATP + 797 GTP + 18 Ala-tRNA(Ala) + 19 Arg-tRNA(Arg) + 22 Asn-tRNA(Asn) + 26 Asp-tRNA(Asp) + 5 Cys-tRNA(Cys) + 15 Gln-tRNA(Gln) + 34 Glu-tRNA(Glu) + 24 Gly-tRNA(Gly) + 7 His-tRNA(His) + 27 Ile-tRNA(Ile) + 43 Leu-tRNA(Leu) + 32 Lys-tRNA(Lys) + 9 Met-tRNA(Met) + 15 Phe-tRNA(Phe) + 9 Pro-tRNA(Pro) + 35 Ser-tRNA(Ser) + 9 Thr-tRNA(Thr) + 3 Trp-tRNA(Trp) + 14 Tyr-tRNA(Tyr) + 32 Val-tRNA(Val) => 1594 H+ + 1594 phosphate + 797 ADP + 797 GDP + 18 tRNA(Ala) + 19 tRNA(Arg) + 22 tRNA(Asn) + 26 tRNA(Asp) + 5 tRNA(Cys) + 15 tRNA(Gln) + 34 tRNA(Glu) + 24 tRNA(Gly) + 7 tRNA(His) + 27 tRNA(Ile) + 43 tRNA(Leu) + 32 tRNA(Lys) + 9 tRNA(Met) + 15 tRNA(Phe) + 9 tRNA(Pro) + 35 tRNA(Ser) + 9 tRNA(Thr) + 3 tRNA(Trp) + 14 tRNA(Tyr) + 32 tRNA(Val) + YHR201C_peptide  (cytoplasm)

18891. r_YHR208W_peptide_translation
   1578 H2O + 789 ATP + 789 GTP + 30 Ala-tRNA(Ala) + 17 Arg-tRNA(Arg) + 19 Asn-tRNA(Asn) + 15 Asp-tRNA(Asp) + 4 Cys-tRNA(Cys) + 15 Gln-tRNA(Gln) + 23 Glu-tRNA(Glu) + 34 Gly-tRNA(Gly) + 6 His-tRNA(His) + 21 Ile-tRNA(Ile) + 40 Leu-tRNA(Leu) + 28 Lys-tRNA(Lys) + 8 Met-tRNA(Met) + 14 Phe-tRNA(Phe) + 26 Pro-tRNA(Pro) + 17 Ser-tRNA(Ser) + 32 Thr-tRNA(Thr) + 8 Trp-tRNA(Trp) + 15 Tyr-tRNA(Tyr) + 22 Val-tRNA(Val) => 1578 H+ + 1578 phosphate + 789 ADP + 789 GDP + 30 tRNA(Ala) + 17 tRNA(Arg) + 19 tRNA(Asn) + 15 tRNA(Asp) + 4 tRNA(Cys) + 15 tRNA(Gln) + 23 tRNA(Glu) + 34 tRNA(Gly) + 6 tRNA(His) + 21 tRNA(Ile) + 40 tRNA(Leu) + 28 tRNA(Lys) + 8 tRNA(Met) + 14 tRNA(Phe) + 26 tRNA(Pro) + 17 tRNA(Ser) + 32 tRNA(Thr) + 8 tRNA(Trp) + 15 tRNA(Tyr) + 22 tRNA(Val) + YHR208W_peptide  (cytoplasm)

18892. r_YHR215W_peptide_translation
   1874 H2O + 937 ATP + 937 GTP + 29 Ala-tRNA(Ala) + 15 Arg-tRNA(Arg) + 33 Asn-tRNA(Asn) + 33 Asp-tRNA(Asp) + 9 Cys-tRNA(Cys) + 16 Gln-tRNA(Gln) + 24 Glu-tRNA(Glu) + 30 Gly-tRNA(Gly) + 9 His-tRNA(His) + 23 Ile-tRNA(Ile) + 35 Leu-tRNA(Leu) + 25 Lys-tRNA(Lys) + 9 Met-tRNA(Met) + 26 Phe-tRNA(Phe) + 13 Pro-tRNA(Pro) + 39 Ser-tRNA(Ser) + 37 Thr-tRNA(Thr) + 7 Trp-tRNA(Trp) + 28 Tyr-tRNA(Tyr) + 28 Val-tRNA(Val) => 1874 H+ + 1874 phosphate + 937 ADP + 937 GDP + 29 tRNA(Ala) + 15 tRNA(Arg) + 33 tRNA(Asn) + 33 tRNA(Asp) + 9 tRNA(Cys) + 16 tRNA(Gln) + 24 tRNA(Glu) + 30 tRNA(Gly) + 9 tRNA(His) + 23 tRNA(Ile) + 35 tRNA(Leu) + 25 tRNA(Lys) + 9 tRNA(Met) + 26 tRNA(Phe) + 13 tRNA(Pro) + 39 tRNA(Ser) + 37 tRNA(Thr) + 7 tRNA(Trp) + 28 tRNA(Tyr) + 28 tRNA(Val) + YHR215W_peptide  (cytoplasm)

18893. r_YHR216W_peptide_translation
   2098 H2O + 1049 ATP + 1049 GTP + 36 Ala-tRNA(Ala) + 23 Arg-tRNA(Arg) + 29 Asn-tRNA(Asn) + 26 Asp-tRNA(Asp) + 8 Cys-tRNA(Cys) + 21 Gln-tRNA(Gln) + 25 Glu-tRNA(Glu) + 53 Gly-tRNA(Gly) + 7 His-tRNA(His) + 29 Ile-tRNA(Ile) + 50 Leu-tRNA(Leu) + 34 Lys-tRNA(Lys) + 21 Met-tRNA(Met) + 18 Phe-tRNA(Phe) + 16 Pro-tRNA(Pro) + 39 Ser-tRNA(Ser) + 35 Thr-tRNA(Thr) + Trp-tRNA(Trp) + 13 Tyr-tRNA(Tyr) + 40 Val-tRNA(Val) => 2098 H+ + 2098 phosphate + 1049 ADP + 1049 GDP + 36 tRNA(Ala) + 23 tRNA(Arg) + 29 tRNA(Asn) + 26 tRNA(Asp) + 8 tRNA(Cys) + 21 tRNA(Gln) + 25 tRNA(Glu) + 53 tRNA(Gly) + 7 tRNA(His) + 29 tRNA(Ile) + 50 tRNA(Leu) + 34 tRNA(Lys) + 21 tRNA(Met) + 18 tRNA(Phe) + 16 tRNA(Pro) + 39 tRNA(Ser) + 35 tRNA(Thr) + tRNA(Trp) + 13 tRNA(Tyr) + 40 tRNA(Val) + YHR216W_peptide  (cytoplasm)

18894. r_YIL002C_peptide_translation
   3790 H2O + 1895 ATP + 1895 GTP + 38 Ala-tRNA(Ala) + 44 Arg-tRNA(Arg) + 39 Asn-tRNA(Asn) + 62 Asp-tRNA(Asp) + 10 Cys-tRNA(Cys) + 28 Gln-tRNA(Gln) + 67 Glu-tRNA(Glu) + 51 Gly-tRNA(Gly) + 18 His-tRNA(His) + 75 Ile-tRNA(Ile) + 84 Leu-tRNA(Leu) + 78 Lys-tRNA(Lys) + 14 Met-tRNA(Met) + 48 Phe-tRNA(Phe) + 38 Pro-tRNA(Pro) + 86 Ser-tRNA(Ser) + 49 Thr-tRNA(Thr) + 13 Trp-tRNA(Trp) + 45 Tyr-tRNA(Tyr) + 60 Val-tRNA(Val) => 3790 H+ + 3790 phosphate + 1895 ADP + 1895 GDP + 38 tRNA(Ala) + 44 tRNA(Arg) + 39 tRNA(Asn) + 62 tRNA(Asp) + 10 tRNA(Cys) + 28 tRNA(Gln) + 67 tRNA(Glu) + 51 tRNA(Gly) + 18 tRNA(His) + 75 tRNA(Ile) + 84 tRNA(Leu) + 78 tRNA(Lys) + 14 tRNA(Met) + 48 tRNA(Phe) + 38 tRNA(Pro) + 86 tRNA(Ser) + 49 tRNA(Thr) + 13 tRNA(Trp) + 45 tRNA(Tyr) + 60 tRNA(Val) + YIL002C_peptide  (cytoplasm)

18895. r_YIL006W_peptide_translation
   1498 H2O + 749 ATP + 749 GTP + 25 Ala-tRNA(Ala) + 18 Arg-tRNA(Arg) + 13 Asn-tRNA(Asn) + 11 Asp-tRNA(Asp) + 5 Cys-tRNA(Cys) + 17 Gln-tRNA(Gln) + 18 Glu-tRNA(Glu) + 22 Gly-tRNA(Gly) + 10 His-tRNA(His) + 27 Ile-tRNA(Ile) + 39 Leu-tRNA(Leu) + 16 Lys-tRNA(Lys) + 10 Met-tRNA(Met) + 24 Phe-tRNA(Phe) + 21 Pro-tRNA(Pro) + 31 Ser-tRNA(Ser) + 28 Thr-tRNA(Thr) + 3 Trp-tRNA(Trp) + 16 Tyr-tRNA(Tyr) + 20 Val-tRNA(Val) => 1498 H+ + 1498 phosphate + 749 ADP + 749 GDP + 25 tRNA(Ala) + 18 tRNA(Arg) + 13 tRNA(Asn) + 11 tRNA(Asp) + 5 tRNA(Cys) + 17 tRNA(Gln) + 18 tRNA(Glu) + 22 tRNA(Gly) + 10 tRNA(His) + 27 tRNA(Ile) + 39 tRNA(Leu) + 16 tRNA(Lys) + 10 tRNA(Met) + 24 tRNA(Phe) + 21 tRNA(Pro) + 31 tRNA(Ser) + 28 tRNA(Thr) + 3 tRNA(Trp) + 16 tRNA(Tyr) + 20 tRNA(Val) + YIL006W_peptide  (cytoplasm)